One subsystem of Generated by homology with MetaCyc database (JunGeng/Microbiota-D3), a genome-scale metabolic model of Pseudoflavonifractor capillosus ATCC 29799: 8 reactions and 13 genes.

1. dimethylmaleate hydratase, EC 4.2.1.85
   (2R,3S)-2,3-dimethylmalate <-> dimethylmaleate + H2O  (system)
   Genes: WP_006572538.1 or WP_006572539.1

2. 2,3-dimethylmalate lyase, EC 4.1.3.32
   (2R,3S)-2,3-dimethylmalate -> propanoate + pyruvate  (system)
   Genes: WP_006572823.1

3. nicotinate hydroxylase, EC 1.17.1.5
   NADP+ + nicotinate + H2O -> 6-hydroxynicotinate + NADPH + H+  (system)
   Genes: WP_006571902.1 or WP_006572815.1 or WP_006572816.1 or WP_006572817.1 or WP_006574641.1

4. 6-hydroxynicotinate reductase, EC 1.3.7.1
   6-hydroxynicotinate + 2 H+ + 2 Reduced-ferredoxins -> 6-oxo-1,4,5,6-tetrahydronicotinate + 2 Oxidized-ferredoxins  (system)
   Genes: WP_006572811.1

5. enamidase, EC 3.5.2.18
   6-oxo-1,4,5,6-tetrahydronicotinate + 2 H2O -> ammonium + (S)-2-formylglutarate  (system)
   Genes: WP_040646864.1

6. 2-(hydroxymethyl)glutarate dehydrogenase, EC 1.1.1.291
   (S)-2-formylglutarate + NADH + H+ -> (S)-2-hydroxymethylglutarate + NAD+  (system)
   Genes: WP_040646866.1

7. 2-methyleneglutarate mutase, EC 5.4.99.4
   2-methyleneglutarate -> (R)-3-methylitaconate  (system)
   Genes: WP_006572820.1

8. 3-methylitaconate Delta-isomerase, EC 5.3.3.6
   (R)-3-methylitaconate -> dimethylmaleate  (system)
   Genes: WP_006572821.1

Genes: WP_006572538.1, WP_006572539.1, WP_040646864.1, WP_006572811.1, WP_006572823.1, WP_006571902.1, WP_006572815.1, WP_006572816.1, WP_006572817.1, WP_006574641.1, WP_006572820.1, WP_040646866.1, WP_006572821.1

Subsystem: nicotinate degradation III